One subsystem of Path2Models BMID000000140818, a genome-scale metabolic model of Bacillus cereus (strain Q1): 25 reactions and 33 genes.
The model assigns no subsystems; reactions are grouped by the KEGG pathway of their KEGG reaction, so a group may be only a fragment of its pathway. Arrows are two-way because the pipeline did not curate directions.

1. (S)-3-Hydroxybutanoyl-CoA hydro-lyase, EC 4.2.1.-, 4.2.1.116, 4.2.1.17, 4.2.1.55
   H2O + crotonoyl-CoA(4-) <-> (S)-3-hydroxybutanoyl-CoA(4-)  (intracellular)
   Genes: BCQ_4332 or MetaCyc_GJ7M_968_MONOMER or MetaCyc_GJ7M_2416_MONOMER or MetaCyc_GJ7M_4320_MONOMER

2. (S)-3-Hydroxybutanoyl-CoA:NAD+ oxidoreductase, EC 1.1.1.157, 1.1.1.211, 1.1.1.35
   H(+) + NADH(2-) + acetoacetyl-CoA(4-) <-> (S)-3-hydroxybutanoyl-CoA(4-) + NAD(+)  (intracellular)
   Genes: BCQ_4825 or BCQ_5184

3. 2-oxoadipate dehydrogenase complex, EC 1.2.1.52, 1.2.4.2, 1.8.1.4, 2.3.1.61
   CoA + 2-oxoadipate(2-) + NAD(+) <-> NADH(2-) + CO(2) + glutaryl-CoA(5-)  (intracellular)
   Genes: BCQ_1324

4. 3-(indol-3-yl)pyruvate carboxy-lyase [(2-indol-3-yl)acetaldehyde-forming], EC 4.1.1.43, 4.1.1.74
   H(+) + 3-(indol-3-yl)pyruvate <-> CO(2) + indole-3-acetaldehyde  (intracellular)
   Genes: BCQ_2404 or MetaCyc_GJ7M_2391_MONOMER

5. Indole-3-acetaldehyde:NAD+ oxidoreductase, EC 1.2.1.3
   H2O + indole-3-acetaldehyde + NAD(+) <-> 2 H(+) + NADH(2-) + indole-3-acetate  (intracellular)
   Genes: BCQ_1358 or BCQ_2670 or BCQ_3348

6. Indole-3-acetamide amidohydrolase, EC 3.5.1.4
   H2O + indole-3-acetamide <-> NH4(+) + indole-3-acetate  (intracellular)
   Genes: BCQ_1912 or BCQ_2054 or BCQ_2472 or MetaCyc_GJ7M_1899_MONOMER or MetaCyc_GJ7M_2041_MONOMER

7. 5-Hydroxykynurenamine:oxygen oxidoreductase(deaminating)(flavin-containing), EC 1.4.3.4
   H2O + 5-hydroxykynurenamine + dioxygen <-> NH4(+) + H2O + hydrogen peroxide + quinoline-4,6-diol  (intracellular)
   Genes: BCQ_1915 or BCQ_2015

8. 3-Hydroxykynurenamine:oxygen oxidoreductase(deaminating)(flavin-containing), EC 1.4.3.4
   dioxygen + 3-Hydroxykynurenamine <-> NH4(+) + hydrogen peroxide + quinoline-4,8-diol  (intracellular)
   Genes: BCQ_1915 or BCQ_2015

9. 5-Hydroxytryptamine:oxygen oxidoreductase(deaminating)(flavin-containing), EC 1.4.3.21, 1.4.3.22, 1.4.3.4
   H(+) + H2O + serotonin + dioxygen <-> H(+) + (5-hydroxyindol-3-yl)acetaldehyde + NH4(+) + hydrogen peroxide  (intracellular)
   Genes: BCQ_1915 or BCQ_2015 or MetaCyc_GJ7M_2002_MONOMER

10. 5-Hydroxyindoleacetaldehyde:NAD+ oxidoreductase, EC 1.2.1.3
   2 H(+) + NADH(2-) + (5-hydroxyindol-3-yl)acetate <-> (5-hydroxyindol-3-yl)acetaldehyde + H2O + NAD(+)  (intracellular)
   Genes: BCQ_1358 or BCQ_2670 or BCQ_3348

11. 5-hydroxyindoleacetaldehyde:oxygen oxidoreductase, EC 1.2.3.1
   H(+) + (5-hydroxyindol-3-yl)acetate + hydrogen peroxide <-> (5-hydroxyindol-3-yl)acetaldehyde + H2O + dioxygen  (intracellular)
   Genes: BCQ_1358 or BCQ_2670 or BCQ_3348

12. R02670, EC 1.11.1.21, 1.11.1.6
   2 H(+) + 2 hydrogen peroxide + 2 superoxide + Cinnavalininate <-> 2 3-hydroxyanthranilate + 4 dioxygen  (intracellular)
   Genes: BCQ_0929 or BCQ_1216 or BCQ_2836 or BCQ_2965

13. 3-Hydroxy-L-kynurenine hydrolase, EC 3.7.1.3
   H2O + 3-hydroxy-L-kynurenine zwitterion <-> H(+) + L-alanine zwitterion + 3-hydroxyanthranilate  (intracellular)
   Genes: BCQ_2600 or MetaCyc_GJ7M_2587_MONOMER

14. 3-Hydroxyanthranilate:oxygen 3,4-oxidoreductase (decyclizing), EC 1.13.11.6
   H(+) + cis,cis-2-amino-3-(3-oxoprop-1-enyl)but-2-enedioate <-> 3-hydroxyanthranilate + dioxygen  (intracellular)

15. substrate,reduced-flaboprotein:oxygen oxidoreductase (RH-hydroxylating or -epoxidizing), EC 1.14.14.1
   H2O + an oxidized flavoprotein + 6-hydroxymelatonin <-> melatonin + a reduced flavoprotein + dioxygen  (intracellular)
   Genes: BCQ_3034

16. L-tryptophan:oxygen 2,3-oxidoreductase (decyclizing), EC 1.13.11.11, 1.13.11.52
   dioxygen + L-tryptophan zwitterion <-> N-formyl-L-kynurenine zwitterion  (intracellular)
   Genes: BCQ_2598

17. N-Formyl-L-kynurenine amidohydrolase, EC 3.5.1.9
   H(+) + L-kynurenine zwitterion + formate <-> N-formyl-L-kynurenine zwitterion + H2O  (intracellular)
   Genes: BCQ_2599

18. Formylkynurenine hydrolase, EC 3.7.1.3
   H(+) + N-formylanthranilate + L-alanine zwitterion <-> N-formyl-L-kynurenine zwitterion + H2O  (intracellular)
   Genes: BCQ_2600

19. Tryptamine:oxygen oxidoreductase(deaminating), EC 1.4.3.21, 1.4.3.22, 1.4.3.4
   H(+) + H2O + dioxygen + tryptaminium <-> H(+) + NH4(+) + hydrogen peroxide + indole-3-acetaldehyde  (intracellular)
   Genes: BCQ_1915 or BCQ_2015 or MetaCyc_GJ7M_2002_MONOMER

20. L-Kynurenine,NADPH:oxygen oxidoreductase (3-hydroxylating), EC 1.14.13.9
   H2O + NADP(+) + 3-hydroxy-L-kynurenine zwitterion <-> H(+) + L-kynurenine zwitterion + dioxygen + NADPH  (intracellular)
   Genes: MetaCyc_GJ7M_2128_MONOMER

21. L-Kynurenine hydrolase, EC 3.7.1.3
   H2O + L-kynurenine zwitterion <-> H(+) + anthranilate + L-alanine zwitterion  (intracellular)
   Genes: BCQ_2600 or MetaCyc_GJ7M_2587_MONOMER

22. N-Formylanthranilate amidohydrolase, EC 3.5.1.9
   H2O + N-formylanthranilate <-> H(+) + anthranilate + formate  (intracellular)
   Genes: BCQ_2599

23. Aryl-formylamine amidohydrolase, EC 3.5.1.9
   H2O + 5-hydroxy-N-formylkynurenine <-> H(+) + 5-hydroxy-L-kynurenine + formate  (intracellular)
   Genes: BCQ_2599

24. Acetyl-CoA:acetyl-CoA C-acetyltransferase, EC 2.3.1.16, 2.3.1.9
   CoA + acetoacetyl-CoA(4-) <-> 2 acetyl-CoA(4-)  (intracellular)
   Genes: BCQ_3424 or BCQ_3813 or BCQ_5185

25. R04293
   H2O + quinolinate(2-) <-> cis,cis-2-amino-3-(3-oxoprop-1-enyl)but-2-enedioate  (intracellular)

Subsystem: Tryptophan metabolism